One subsystem of 1225197.5 (emmamglass/PATHGENN), a genome-scale metabolic model of Streptococcus mutans B04Sm5: 3 reactions and 1 gene.
The model file names no subsystems; reactions are grouped by the subsystem or pathway that their identifiers have in BiGG, VMH, KEGG or MetaCyc, so a group may be only a fragment of its pathway.
Gene identifiers with a prefix, such as bmed:GYM46_11365, appear to be sequence matches in KEGG and can belong to other species.

1. Acyl-Coa Oxidase, EC 1.3.3.6
   Myristoyl-CoA + O2 => H2O2 + (2E)-Tetradecenoyl-CoA  (cytosol)
   Genes: bmed:GYM46_11365

2. Acyl-Coa Oxidase, EC 1.3.3.6
   Palmitoyl-CoA + O2 => (2E)-Hexadecenoyl-CoA + H2O2  (cytosol)
   Genes: bmed:GYM46_11365

3. Acyl-Coa Oxidase, EC 1.3.3.6
   Hexanoyl-CoA + O2 => (2E)-Hexenoyl-CoA + H2O2  (cytosol)
   Genes: bmed:GYM46_11365

Subsystem: fatty acid beta-oxidation II (peroxisome)